# Biosynthesis of secondary metabolites - Tessaracoccus sp. T2.5-30 (part 1 of 3)
KEGG pathway tez01110
Organism: Tessaracoccus sp. T2.5-30 (Prokaryotes > Bacteria > Actinomycetota > Tessaracoccus)
Derived from the reference map by orthology, which does not show that the pathway is active here.
Class: Pathway map

Valine/isoleucine biosynthesis, pyruvate => valine / 2-oxobutanoate => isoleucine (module M00019, complete in this genome)
Step 1: Pyruvate <=> (S)-2-Acetolactate. (S)-2-Acetolactate + CO2 <=> 2 Pyruvate (R00226, EC 2.2.1.6). Catalysed by acetolactate synthase I/II/III large subunit: BKM78_02330; acetolactate synthase I/III small subunit: BKM78_02325.
Step 2: (S)-2-Acetolactate <=> 3-Hydroxy-3-methyl-2-oxobutanoic acid (R05071, EC 1.1.1.86). Catalysed by ketol-acid reductoisomerase: BKM78_02320.
Step 3: 3-Hydroxy-3-methyl-2-oxobutanoic acid <=> (R)-2,3-Dihydroxy-3-methylbutanoate. (R)-2,3-Dihydroxy-3-methylbutanoate + NADP+ <=> 3-Hydroxy-3-methyl-2-oxobutanoic acid + NADPH + H+ (R04440, EC 1.1.1.86). Catalysed by ketol-acid reductoisomerase: BKM78_02320.
  Alternative to steps 2-3: (S)-2-Acetolactate => (R)-2,3-Dihydroxy-3-methylbutanoate. (R)-2,3-Dihydroxy-3-methylbutanoate + NADP+ <=> (S)-2-Acetolactate + NADPH + H+ (R04439, EC 1.1.1.86). Catalysed by ketol-acid reductoisomerase: BKM78_02320.
Step 4: (R)-2,3-Dihydroxy-3-methylbutanoate <=> 3-Methyl-2-oxobutanoic acid. (R)-2,3-Dihydroxy-3-methylbutanoate <=> 3-Methyl-2-oxobutanoic acid + H2O (R04441, EC 4.2.1.9). Catalysed by dihydroxy-acid dehydratase: BKM78_01825.
Step 5: 3-Methyl-2-oxobutanoic acid <=> L-Valine. L-Valine + 2-Oxoglutarate <=> 3-Methyl-2-oxobutanoic acid + L-Glutamate (R01214, EC 2.6.1.42). Catalysed by branched-chain amino acid aminotransferase: BKM78_08790.
Step 6: New starting compound: 2-Oxobutanoate <=> (S)-2-Aceto-2-hydroxybutanoate. Pyruvate + 2-Oxobutanoate <=> (S)-2-Aceto-2-hydroxybutanoate + CO2 (R08648, EC 2.2.1.6). Catalysed by acetolactate synthase I/II/III large subunit: BKM78_02330; acetolactate synthase I/III small subunit: BKM78_02325.
Step 7: (S)-2-Aceto-2-hydroxybutanoate <=> (R)-3-Hydroxy-3-methyl-2-oxopentanoate (R05069, EC 1.1.1.86). Catalysed by ketol-acid reductoisomerase: BKM78_02320.
Step 8: (R)-3-Hydroxy-3-methyl-2-oxopentanoate <=> (R)-2,3-Dihydroxy-3-methylpentanoate. (R)-2,3-Dihydroxy-3-methylpentanoate + NADP+ <=> (R)-3-Hydroxy-3-methyl-2-oxopentanoate + NADPH + H+ (R05068, EC 1.1.1.86). Catalysed by ketol-acid reductoisomerase: BKM78_02320.
Step 9: (R)-2,3-Dihydroxy-3-methylpentanoate <=> (S)-3-Methyl-2-oxopentanoic acid. (R)-2,3-Dihydroxy-3-methylpentanoate <=> (S)-3-Methyl-2-oxopentanoic acid + H2O (R05070, EC 4.2.1.9). Catalysed by dihydroxy-acid dehydratase: BKM78_01825.
Step 10: (S)-3-Methyl-2-oxopentanoic acid <=> L-Isoleucine. L-Isoleucine + 2-Oxoglutarate <=> (S)-3-Methyl-2-oxopentanoic acid + L-Glutamate (R02199, EC 2.6.1.42). Catalysed by branched-chain amino acid aminotransferase: BKM78_08790.

Histidine biosynthesis, PRPP => histidine (module M00026, complete in this genome)
Step 1: 5-Phospho-alpha-D-ribose 1-diphosphate <=> 1-(5-Phospho-D-ribosyl)-ATP. 1-(5-Phospho-D-ribosyl)-ATP + Diphosphate <=> ATP + 5-Phospho-alpha-D-ribose 1-diphosphate (R01071, EC 2.4.2.17). Catalysed by ATP phosphoribosyltransferase: BKM78_02610.
Step 2: 1-(5-Phospho-D-ribosyl)-ATP <=> Phosphoribosyl-AMP. 1-(5-Phospho-D-ribosyl)-ATP + H2O <=> Phosphoribosyl-AMP + Diphosphate (R04035, EC 3.6.1.31). Catalysed by phosphoribosyl-ATP pyrophosphohydrolase: BKM78_02615.
Step 3: Phosphoribosyl-AMP <=> 5-(5-Phospho-D-ribosylaminoformimino)-1-(5-phosphoribosyl)-imidazole-4-carboxamide. Phosphoribosyl-AMP + H2O <=> 5-(5-Phospho-D-ribosylaminoformimino)-1-(5-phosphoribosyl)-imidazole-4-carboxamide (R04037, EC 3.5.4.19). Catalysed by phosphoribosyl-AMP cyclohydrolase: BKM78_01140.
Step 4: 5-(5-Phospho-D-ribosylaminoformimino)-1-(5-phosphoribosyl)-imidazole-4-carboxamide <=> N-(5'-Phospho-D-1'-ribulosylformimino)-5-amino-1-(5''-phospho-D-ribosyl)-4-imidazolecarboxamide (R04640, EC 5.3.1.16). Catalysed by phosphoribosyl isomerase A: BKM78_01045.
Step 5: N-(5'-Phospho-D-1'-ribulosylformimino)-5-amino-1-(5''-phospho-D-ribosyl)-4-imidazolecarboxamide <=> D-erythro-1-(Imidazol-4-yl)glycerol 3-phosphate. N-(5'-Phospho-D-1'-ribulosylformimino)-5-amino-1-(5''-phospho-D-ribosyl)-4-imidazolecarboxamide + L-Glutamine <=> D-erythro-1-(Imidazol-4-yl)glycerol 3-phosphate + 1-(5'-Phosphoribosyl)-5-amino-4-imidazolecarboxamide + L-Glutamate (R04558, EC 4.3.2.10). Catalysed by imidazole glycerol-phosphate synthase subunit HisF: BKM78_02345; imidazole glycerol-phosphate synthase subunit HisH: BKM78_01050.
Step 6: D-erythro-1-(Imidazol-4-yl)glycerol 3-phosphate <=> 3-(Imidazol-4-yl)-2-oxopropyl phosphate. D-erythro-1-(Imidazol-4-yl)glycerol 3-phosphate <=> 3-(Imidazol-4-yl)-2-oxopropyl phosphate + H2O (R03457, EC 4.2.1.19). Catalysed by imidazoleglycerol-phosphate dehydratase: BKM78_01055.
Step 7: 3-(Imidazol-4-yl)-2-oxopropyl phosphate <=> L-Histidinol phosphate. L-Histidinol phosphate + 2-Oxoglutarate <=> 3-(Imidazol-4-yl)-2-oxopropyl phosphate + L-Glutamate (R03243, EC 2.6.1.9). Catalysed by histidinol-phosphate aminotransferase: BKM78_01060.
Step 8: L-Histidinol phosphate <=> L-Histidinol. L-Histidinol phosphate + H2O <=> L-Histidinol + Orthophosphate (R03013, EC 3.1.3.15). Catalysed by histidinol-phosphatase: BKM78_01515.
Step 9: L-Histidinol <=> L-Histidinal. L-Histidinol + NAD+ <=> L-Histidinal + NADH + H+ (R03012, EC 1.1.1.23). Catalysed by histidinol dehydrogenase: BKM78_01065.
Step 10: L-Histidinal <=> L-Histidine. L-Histidinal + H2O + NAD+ <=> L-Histidine + NADH + H+ (R01163, EC 1.1.1.23). Catalysed by histidinol dehydrogenase: BKM78_01065.

Riboflavin biosynthesis, plants and bacteria, GTP => riboflavin/FMN/FAD (module M00125, complete in this genome)
Step 1: GTP <=> 2,5-Diamino-6-(5-phospho-D-ribosylamino)pyrimidin-4(3H)-one. GTP + 4 H2O <=> Formate + 2,5-Diamino-6-(5-phospho-D-ribosylamino)pyrimidin-4(3H)-one + 2 Orthophosphate (R00425, EC 3.5.4.25). Catalysed by 3,4-dihydroxy 2-butanone 4-phosphate synthase / GTP cyclohydrolase II: BKM78_09620.
Step 2: 2,5-Diamino-6-(5-phospho-D-ribosylamino)pyrimidin-4(3H)-one <=> 5-Amino-6-(5'-phosphoribosylamino)uracil. 2,5-Diamino-6-(5-phospho-D-ribosylamino)pyrimidin-4(3H)-one + H2O <=> 5-Amino-6-(5'-phosphoribosylamino)uracil + Ammonia (R03459, EC 3.5.4.26). Catalysed by diaminohydroxyphosphoribosylaminopyrimidine deaminase / 5-amino-6-(5-phosphoribosylamino)uracil reductase: BKM78_09610.
Step 3: 5-Amino-6-(5'-phosphoribosylamino)uracil <=> 5-Amino-6-(5'-phospho-D-ribitylamino)uracil. 5-Amino-6-(5'-phospho-D-ribitylamino)uracil + NADP+ <=> 5-Amino-6-(5'-phosphoribosylamino)uracil + NADPH + H+ (R03458, EC 1.1.1.193). Catalysed by diaminohydroxyphosphoribosylaminopyrimidine deaminase / 5-amino-6-(5-phosphoribosylamino)uracil reductase: BKM78_09610.
Step 4: 5-Amino-6-(5'-phospho-D-ribitylamino)uracil <=> 5-Amino-6-(1-D-ribitylamino)uracil. Reaction R07280. No gene is listed for this step.
Step 5: New starting compound: D-Ribulose 5-phosphate <=> L-3,4-Dihydroxybutan-2-one 4-phosphate. D-Ribulose 5-phosphate <=> L-3,4-Dihydroxybutan-2-one 4-phosphate + Formate (R07281, EC 4.1.99.12). Catalysed by 3,4-dihydroxy 2-butanone 4-phosphate synthase / GTP cyclohydrolase II: BKM78_09620.
Step 6: 5-Amino-6-(1-D-ribitylamino)uracil + L-3,4-Dihydroxybutan-2-one 4-phosphate <=> 6,7-Dimethyl-8-(D-ribityl)lumazine. 5-Amino-6-(1-D-ribitylamino)uracil + L-3,4-Dihydroxybutan-2-one 4-phosphate <=> 6,7-Dimethyl-8-(D-ribityl)lumazine + 2 H2O + Orthophosphate (R04457, EC 2.5.1.78). Catalysed by 6,7-dimethyl-8-ribityllumazine synthase: BKM78_09625.
Step 7: 6,7-Dimethyl-8-(D-ribityl)lumazine <=> Riboflavin. 2 6,7-Dimethyl-8-(D-ribityl)lumazine <=> Riboflavin + 5-Amino-6-(1-D-ribitylamino)uracil (R00066, EC 2.5.1.9). Catalysed by riboflavin synthase: BKM78_09615.
Step 8: Riboflavin <=> FMN. ATP + Riboflavin <=> ADP + FMN (R00549, EC 2.7.1.26). Catalysed by riboflavin kinase / FMN adenylyltransferase: BKM78_13580.
Step 9: FMN <=> FAD. ATP + FMN <=> Diphosphate + FAD (R00161, EC 2.7.7.2). Catalysed by riboflavin kinase / FMN adenylyltransferase: BKM78_13580.

Siroheme biosynthesis, glutamyl-tRNA => siroheme (module M00846, complete in this genome)
Step 1: L-Glutamyl-tRNA(Glu) <=> (S)-4-Amino-5-oxopentanoate. L-Glutamyl-tRNA(Glu) + NADPH + H+ <=> (S)-4-Amino-5-oxopentanoate + tRNA(Glu) + NADP+ (R04109, EC 1.2.1.70). Catalysed by glutamyl-tRNA reductase: BKM78_13685.
Step 2: (S)-4-Amino-5-oxopentanoate <=> 5-Aminolevulinate. 5-Aminolevulinate <=> (S)-4-Amino-5-oxopentanoate (R02272, EC 5.4.3.8). Catalysed by glutamate-1-semialdehyde 2,1-aminomutase: BKM78_13710.
Step 3: 5-Aminolevulinate <=> Porphobilinogen. 2 5-Aminolevulinate <=> Porphobilinogen + 2 H2O (R00036, EC 4.2.1.24). Catalysed by porphobilinogen synthase: BKM78_13705.
Step 4: Porphobilinogen <=> Hydroxymethylbilane. 4 Porphobilinogen + H2O <=> Hydroxymethylbilane + 4 Ammonia (R00084, EC 2.5.1.61). Catalysed by hydroxymethylbilane synthase: BKM78_13700, BKM78_13715.
Step 5: Hydroxymethylbilane <=> Uroporphyrinogen III. Hydroxymethylbilane <=> Uroporphyrinogen III + H2O (R03165, EC 4.2.1.75). Catalysed by uroporphyrinogen-III synthase: BKM78_05065; uroporphyrinogen III methyltransferase / synthase: BKM78_10975.
Step 6: Uroporphyrinogen III <=> Precorrin 2. 2 S-Adenosyl-L-methionine + Uroporphyrinogen III <=> 2 S-Adenosyl-L-homocysteine + Precorrin 2 (R03194, EC 2.1.1.107). Catalysed by uroporphyrin-III C-methyltransferase / precorrin-2 dehydrogenase / sirohydrochlorin ferrochelatase: BKM78_01580; uroporphyrin-III C-methyltransferase: BKM78_10390; uroporphyrinogen III methyltransferase / synthase: BKM78_10975.
Step 7: Precorrin 2 <=> Sirohydrochlorin. Precorrin 2 + NAD+ <=> Sirohydrochlorin + NADH + H+ (R03947, EC 1.3.1.76). Catalysed by uroporphyrin-III C-methyltransferase / precorrin-2 dehydrogenase / sirohydrochlorin ferrochelatase: BKM78_01580.
Step 8: Sirohydrochlorin <=> Siroheme. Siroheme + 2 H+ <=> Fe2+ + Sirohydrochlorin (R02864, EC 4.99.1.4). Catalysed by uroporphyrin-III C-methyltransferase / precorrin-2 dehydrogenase / sirohydrochlorin ferrochelatase: BKM78_01580.

Glyoxylate cycle (module M00012, complete in this genome)
Step 1: Acetyl-CoA + Oxaloacetate <=> Citrate. Citrate + CoA <=> Acetyl-CoA + H2O + Oxaloacetate (R00351, EC 2.3.3.1). Catalysed by citrate synthase: BKM78_08720, BKM78_14185.
Step 2: Citrate <=> cis-Aconitate. Citrate <=> cis-Aconitate + H2O (R01325, EC 4.2.1.3). Catalysed by aconitate hydratase A / 2-methylisocitrate dehydratase: acnA (BKM78_00355).
Step 3: cis-Aconitate <=> Isocitrate. Isocitrate <=> cis-Aconitate + H2O (R01900, EC 4.2.1.3). Catalysed by aconitate hydratase A / 2-methylisocitrate dehydratase: acnA.
Step 4: Isocitrate <=> Glyoxylate. Isocitrate <=> Succinate + Glyoxylate (R00479, EC 4.1.3.1). Catalysed by isocitrate/methylisocitrate lyase: BKM78_05660.
Step 5: Acetyl-CoA + Glyoxylate <=> (S)-Malate. (S)-Malate + CoA <=> Acetyl-CoA + H2O + Glyoxylate (R00472, EC 2.3.3.9). Catalysed by malate synthase: BKM78_05665.
Step 6: (S)-Malate <=> Oxaloacetate. (S)-Malate + NAD+ <=> Oxaloacetate + NADH + H+ (R00342, EC 1.1.1.37). Catalysed by malate dehydrogenase: BKM78_04050.

Threonine biosynthesis, aspartate => homoserine => threonine (module M00018, complete in this genome)
Step 1: L-Aspartate <=> 4-Phospho-L-aspartate. ATP + L-Aspartate <=> ADP + 4-Phospho-L-aspartate (R00480, EC 2.7.2.4). Catalysed by aspartate kinase: BKM78_06215.
Step 2: 4-Phospho-L-aspartate <=> L-Aspartate 4-semialdehyde. L-Aspartate 4-semialdehyde + Orthophosphate + NADP+ <=> 4-Phospho-L-aspartate + NADPH + H+ (R02291, EC 1.2.1.11). Catalysed by aspartate-semialdehyde dehydrogenase: BKM78_10955.
Step 3: L-Aspartate 4-semialdehyde <=> L-Homoserine. L-Homoserine + NAD+ <=> L-Aspartate 4-semialdehyde + NADH + H+ (R01773, EC 1.1.1.3). Catalysed by homoserine dehydrogenase: BKM78_01425. Alternatively: L-Homoserine + NADP+ <=> L-Aspartate 4-semialdehyde + NADPH + H+ (R01775, EC 1.1.1.3). Catalysed by homoserine dehydrogenase: BKM78_01425.
Step 4: L-Homoserine <=> O-Phospho-L-homoserine. ATP + L-Homoserine <=> ADP + O-Phospho-L-homoserine (R01771, EC 2.7.1.39). Catalysed by homoserine kinase: BKM78_01420.
Step 5: O-Phospho-L-homoserine <=> L-Threonine. O-Phospho-L-homoserine + H2O <=> L-Threonine + Orthophosphate (R01466, EC 4.2.3.1). Catalysed by threonine synthase: BKM78_06130.

Lycopene biosynthesis, geranylgeranyl-PP => lycopene (module M00097, complete in this genome)
Step 1: Geranylgeranyl diphosphate <=> Prephytoene diphosphate. 2 Geranylgeranyl diphosphate <=> Diphosphate + Prephytoene diphosphate (R02065, EC 2.5.1.32). Catalysed by 15-cis-phytoene synthase: BKM78_12570.
Step 2: Prephytoene diphosphate <=> 15-cis-Phytoene. Prephytoene diphosphate <=> Diphosphate + 15-cis-Phytoene (R04218, EC 2.5.1.32). Catalysed by 15-cis-phytoene synthase: BKM78_12570.
Step 3: 15-cis-Phytoene <=> 15,9'-dicis-Phytofluene. Reaction R09653. No gene is listed for this step.
Step 4: 15,9'-dicis-Phytofluene <=> 9,15,9'-tricis-zeta-Carotene. Reaction R09654. No gene is listed for this step.
Step 5: 9,15,9'-tricis-zeta-Carotene <=> 9,9'-dicis-zeta-Carotene. Reaction R09655. No gene is listed for this step.
Step 6: 9,9'-dicis-zeta-Carotene <=> 7,9,9'-tricis-Neurosporene. Reaction R09656. No gene is listed for this step.
Step 7: 7,9,9'-tricis-Neurosporene <=> 7,9,7',9'-tetracis-Lycopene. Reaction R09658. No gene is listed for this step.
Step 8: 7,9,7',9'-tetracis-Lycopene <=> Lycopene. Reaction R07512. No gene is listed for this step.
Step 9: From the product of step 2: 15-cis-Phytoene <=> all-trans-Phytofluene. 15-cis-Phytoene + Acceptor <=> all-trans-Phytofluene + Reduced acceptor (R09692, EC 1.3.99.28, 1.3.99.29, 1.3.99.31). Catalysed by phytoene desaturase: BKM78_12575.
Step 10: all-trans-Phytofluene <=> all-trans-zeta-Carotene. all-trans-Phytofluene + Acceptor <=> all-trans-zeta-Carotene + Reduced acceptor (R04787, EC 1.3.99.28, 1.3.99.29, 1.3.99.31). Catalysed by phytoene desaturase: BKM78_12575.
Step 11: all-trans-zeta-Carotene <=> all-trans-Neurosporene. all-trans-zeta-Carotene + Reduced acceptor + Oxygen <=> all-trans-Neurosporene + 2 H2O + Acceptor (R04798, EC 1.3.99.26, 1.3.99.28, 1.3.99.31). Catalysed by phytoene desaturase: BKM78_12575.
Step 12: all-trans-Neurosporene <=> Lycopene. all-trans-Neurosporene + Reduced acceptor + Oxygen <=> Lycopene + Acceptor + 2 H2O (R04800, EC 1.3.99.26, 1.3.99.31). Catalysed by phytoene desaturase: BKM78_12575.

Ornithine-ammonia cycle (module M00978, complete in this genome)
Step 1: Ammonia <=> L-Glutamine. ATP + L-Glutamate + Ammonia <=> ADP + Orthophosphate + L-Glutamine (R00253, EC 6.3.1.2). Catalysed by glutamine synthetase: BKM78_12455, BKM78_12490.
Step 2: L-Glutamine <=> Carbamoyl phosphate. 2 ATP + L-Glutamine + HCO3- + H2O <=> 2 ADP + Orthophosphate + L-Glutamate + Carbamoyl phosphate (R00575, EC 6.3.5.5). Catalysed by carbamoyl-phosphate synthase large subunit: carB (BKM78_00875), carB (BKM78_09670); carbamoyl-phosphate synthase small subunit: BKM78_00880, BKM78_09675.
Step 3: Carbamoyl phosphate <=> L-Citrulline. Carbamoyl phosphate + L-Ornithine <=> Orthophosphate + L-Citrulline (R01398, EC 2.1.3.3). Catalysed by ornithine carbamoyltransferase: BKM78_06555.
Step 4: L-Citrulline <=> N-(L-Arginino)succinate. ATP + L-Citrulline + L-Aspartate <=> AMP + Diphosphate + N-(L-Arginino)succinate (R01954, EC 6.3.4.5). Catalysed by argininosuccinate synthase: BKM78_06465.
Step 5: N-(L-Arginino)succinate <=> L-Arginine. N-(L-Arginino)succinate <=> Fumarate + L-Arginine (R01086, EC 4.3.2.1). Catalysed by argininosuccinate lyase: BKM78_02495.
Step 6: L-Arginine <=> CO2 + Ammonia. L-Arginine + 2 H2O <=> L-Ornithine + CO2 + 2 Ammonia (R13308, EC 3.5.3.27). Catalysed by arginine dihydrolase: BKM78_05750.

Leucine biosynthesis, 2-oxoisovalerate => 2-oxoisocaproate (module M00432, complete in this genome)
Step 1: 3-Methyl-2-oxobutanoic acid + Acetyl-CoA <=> alpha-Isopropylmalate. alpha-Isopropylmalate + CoA <=> Acetyl-CoA + 3-Methyl-2-oxobutanoic acid + H2O (R01213, EC 2.3.3.13). Catalysed by 2-isopropylmalate synthase: BKM78_02300, BKM78_14100.
Step 2: alpha-Isopropylmalate <=> (2R,3S)-3-Isopropylmalate. alpha-Isopropylmalate <=> 2-Isopropylmaleate + H2O (R03968, EC 4.2.1.33). Catalysed by 3-isopropylmalate/(R)-2-methylmalate dehydratase large subunit: BKM78_02265; 3-isopropylmalate/(R)-2-methylmalate dehydratase small subunit: BKM78_02260. Then: (2R,3S)-3-Isopropylmalate <=> 2-Isopropylmaleate + H2O (R04001, EC 4.2.1.33). Catalysed by 3-isopropylmalate/(R)-2-methylmalate dehydratase large subunit: BKM78_02265; 3-isopropylmalate/(R)-2-methylmalate dehydratase small subunit: BKM78_02260.
Step 3: (2R,3S)-3-Isopropylmalate => 4-Methyl-2-oxopentanoate. (2R,3S)-3-Isopropylmalate + NAD+ <=> (2S)-2-Isopropyl-3-oxosuccinate + NADH + H+ (R04426, EC 1.1.1.85). Catalysed by 3-isopropylmalate dehydrogenase: BKM78_02305. Then: 4-Methyl-2-oxopentanoate + CO2 <=> (2S)-2-Isopropyl-3-oxosuccinate (R01652). Non-enzymatic.

Phenylalanine biosynthesis, chorismate => phenylpyruvate => phenylalanine (module M00024, complete in this genome)
Step 1: Chorismate <=> Prephenate (R01715, EC 5.4.99.5). Catalysed by chorismate mutase: BKM78_04170.
Step 2: Prephenate <=> Phenylpyruvate. Prephenate <=> Phenylpyruvate + H2O + CO2 (R01373, EC 4.2.1.51). Catalysed by prephenate dehydratase: BKM78_06505.
Step 3: Phenylpyruvate <=> L-Phenylalanine. L-Phenylalanine + 2-Oxoglutarate <=> Phenylpyruvate + L-Glutamate (R00694, EC 2.6.1.57, 2.6.1.9). Catalysed by histidinol-phosphate aminotransferase: BKM78_01060; aromatic-amino-acid transaminase: BKM78_01760.

Heme biosynthesis, plants and bacteria, glutamate => heme (module M00121, partly present)
Step 1: L-Glutamate <=> L-Glutamyl-tRNA(Glu). tRNA(Glu) + L-Glutamate + ATP <=> L-Glutamyl-tRNA(Glu) + Diphosphate + AMP (R05578, EC 6.1.1.17). Catalysed by glutamyl-tRNA synthetase: BKM78_02385, BKM78_12070.
Step 2: L-Glutamyl-tRNA(Glu) <=> (S)-4-Amino-5-oxopentanoate. Reaction R04109 (BKM78_13685), as in step 1 of module M00846.
Step 3: (S)-4-Amino-5-oxopentanoate <=> 5-Aminolevulinate. Reaction R02272 (BKM78_13710), as in step 2 of module M00846.
Step 4: 5-Aminolevulinate <=> Porphobilinogen. Reaction R00036 (BKM78_13705), as in step 3 of module M00846.
Step 5: Porphobilinogen <=> Hydroxymethylbilane. Reaction R00084 (BKM78_13700, BKM78_13715), as in step 4 of module M00846.
Step 6: Hydroxymethylbilane <=> Uroporphyrinogen III. Reaction R03165 (BKM78_05065, BKM78_10975), as in step 5 of module M00846.
Step 7: Uroporphyrinogen III <=> Coproporphyrinogen III. Uroporphyrinogen III <=> Coproporphyrinogen III + 4 CO2 (R03197, EC 4.1.1.37). Catalysed by uroporphyrinogen decarboxylase: BKM78_13690.
Step 8: Coproporphyrinogen III <=> Protoporphyrinogen IX. Reaction R03220 or R06895. No gene is listed for this step.
Step 9: Protoporphyrinogen IX <=> Protoporphyrin. Protoporphyrinogen IX + 3 Oxygen <=> Protoporphyrin + 3 Hydrogen peroxide (R03222, EC 1.3.3.4). Catalysed by protoporphyrinogen/coproporphyrinogen III oxidase: BKM78_13695. Alternatively: Protoporphyrinogen IX + 3 Quinone <=> Protoporphyrin + 3 Hydroquinone (R09489, EC 1.3.5.3). Catalysed by menaquinone-dependent protoporphyrinogen oxidase: BKM78_07340.
Step 10: Protoporphyrin <=> Heme. Reaction R00310. No gene is listed for this step.

C5 isoprenoid biosynthesis, non-mevalonate pathway (module M00096, partly present)
Step 1: D-Glyceraldehyde 3-phosphate + Pyruvate <=> 1-Deoxy-D-xylulose 5-phosphate. Pyruvate + D-Glyceraldehyde 3-phosphate <=> 1-Deoxy-D-xylulose 5-phosphate + CO2 (R05636, EC 2.2.1.7). Catalysed by 1-deoxy-D-xylulose-5-phosphate synthase: BKM78_00365.
Step 2: 1-Deoxy-D-xylulose 5-phosphate <=> 2-C-Methyl-D-erythritol 4-phosphate. 2-C-Methyl-D-erythritol 4-phosphate + NADP+ <=> 1-Deoxy-D-xylulose 5-phosphate + NADPH + H+ (R05688, EC 1.1.1.267). Catalysed by 1-deoxy-D-xylulose-5-phosphate reductoisomerase: BKM78_13505.
Step 3: 2-C-Methyl-D-erythritol 4-phosphate <=> 4-(Cytidine 5'-diphospho)-2-C-methyl-D-erythritol. 2-C-Methyl-D-erythritol 4-phosphate + CTP <=> 4-(Cytidine 5'-diphospho)-2-C-methyl-D-erythritol + Diphosphate (R05633, EC 2.7.7.60). Catalysed by 2-C-methyl-D-erythritol 4-phosphate cytidylyltransferase: BKM78_05295.
Step 4: 4-(Cytidine 5'-diphospho)-2-C-methyl-D-erythritol <=> 2-Phospho-4-(cytidine 5'-diphospho)-2-C-methyl-D-erythritol. 4-(Cytidine 5'-diphospho)-2-C-methyl-D-erythritol + ATP <=> 2-Phospho-4-(cytidine 5'-diphospho)-2-C-methyl-D-erythritol + ADP (R05634, EC 2.7.1.148). Catalysed by 4-diphosphocytidyl-2-C-methyl-D-erythritol kinase: BKM78_04930.
Step 5: 2-Phospho-4-(cytidine 5'-diphospho)-2-C-methyl-D-erythritol <=> 2-C-Methyl-D-erythritol 2,4-cyclodiphosphate. 2-Phospho-4-(cytidine 5'-diphospho)-2-C-methyl-D-erythritol <=> 2-C-Methyl-D-erythritol 2,4-cyclodiphosphate + CMP (R05637, EC 4.6.1.12). Catalysed by 2-C-methyl-D-erythritol 2,4-cyclodiphosphate synthase: BKM78_05290.
Step 6: 2-C-Methyl-D-erythritol 2,4-cyclodiphosphate <=> 1-Hydroxy-2-methyl-2-butenyl 4-diphosphate. 2-C-Methyl-D-erythritol 2,4-cyclodiphosphate + 2 Reduced ferredoxin <=> 1-Hydroxy-2-methyl-2-butenyl 4-diphosphate + H2O + 2 Oxidized ferredoxin (R08689, EC 1.17.7.1). Catalysed by (E)-4-hydroxy-3-methylbut-2-enyl-diphosphate synthase: BKM78_13515. Alternatively: 1-Hydroxy-2-methyl-2-butenyl 4-diphosphate + H2O + Oxidized flavodoxin <=> 2-C-Methyl-D-erythritol 2,4-cyclodiphosphate + Reduced flavodoxin (R10859, EC 1.17.7.3). Catalysed by (E)-4-hydroxy-3-methylbut-2-enyl-diphosphate synthase: BKM78_13515.
Step 7: 1-Hydroxy-2-methyl-2-butenyl 4-diphosphate <=> Isopentenyl diphosphate. 1-Hydroxy-2-methyl-2-butenyl 4-diphosphate + 2 Reduced ferredoxin + 2 H+ <=> Isopentenyl diphosphate + 2 Oxidized ferredoxin + H2O (R05884, EC 1.17.7.4). Catalysed by 4-hydroxy-3-methylbut-2-en-1-yl diphosphate reductase: BKM78_04585.
Step 8: Isopentenyl diphosphate <=> Dimethylallyl diphosphate. Reaction R01123. No gene is listed for this step.

Lysine biosynthesis, DAP aminotransferase pathway, aspartate => lysine (module M00527, partly present)
Step 1: L-Aspartate <=> 4-Phospho-L-aspartate. Reaction R00480 (BKM78_06215), as in step 1 of module M00018.
Step 2: 4-Phospho-L-aspartate <=> L-Aspartate 4-semialdehyde. Reaction R02291 (BKM78_10955), as in step 2 of module M00018.
Step 3: L-Aspartate 4-semialdehyde <=> (2S,4S)-4-Hydroxy-2,3,4,5-tetrahydrodipicolinate. L-Aspartate 4-semialdehyde + Pyruvate <=> (2S,4S)-4-Hydroxy-2,3,4,5-tetrahydrodipicolinate + H2O (R10147, EC 4.3.3.7). Catalysed by 4-hydroxy-tetrahydrodipicolinate synthase: BKM78_04355, BKM78_09970, BKM78_13835.
Step 4: (2S,4S)-4-Hydroxy-2,3,4,5-tetrahydrodipicolinate <=> 2,3,4,5-Tetrahydrodipicolinate. 2,3,4,5-Tetrahydrodipicolinate + NAD+ + H2O <=> (2S,4S)-4-Hydroxy-2,3,4,5-tetrahydrodipicolinate + NADH + H+ (R04198, EC 1.17.1.8). Catalysed by 4-hydroxy-tetrahydrodipicolinate reductase: BKM78_13605. Alternatively: 2,3,4,5-Tetrahydrodipicolinate + NADP+ + H2O <=> (2S,4S)-4-Hydroxy-2,3,4,5-tetrahydrodipicolinate + NADPH + H+ (R04199, EC 1.17.1.8). Catalysed by 4-hydroxy-tetrahydrodipicolinate reductase: BKM78_13605.
Step 5: 2,3,4,5-Tetrahydrodipicolinate <=> LL-2,6-Diaminoheptanedioate. Reaction R07613. No gene is listed for this step.
Step 6: LL-2,6-Diaminoheptanedioate <=> meso-2,6-Diaminoheptanedioate (R02735, EC 5.1.1.7). Catalysed by diaminopimelate epimerase: BKM78_01875.
Step 7: meso-2,6-Diaminoheptanedioate <=> L-Lysine. meso-2,6-Diaminoheptanedioate <=> L-Lysine + CO2 (R00451, EC 4.1.1.20). Catalysed by diaminopimelate decarboxylase: BKM78_01430.

Menaquinone biosynthesis, chorismate (+ polyprenyl-PP) => menaquinol (module M00116, partly present)
Step 1: Chorismate <=> Isochorismate (R01717, EC 5.4.4.2). Catalysed by menaquinone-specific isochorismate synthase: BKM78_11765.
Step 2: Isochorismate <=> 2-Succinyl-5-enolpyruvyl-6-hydroxy-3-cyclohexene-1-carboxylate. Isochorismate + 2-Oxoglutarate <=> 2-Succinyl-5-enolpyruvyl-6-hydroxy-3-cyclohexene-1-carboxylate + CO2 (R08165, EC 2.2.1.9). Catalysed by 2-succinyl-5-enolpyruvyl-6-hydroxy-3-cyclohexene-1-carboxylate synthase: BKM78_11735.
Step 3: 2-Succinyl-5-enolpyruvyl-6-hydroxy-3-cyclohexene-1-carboxylate <=> (1R,6R)-6-Hydroxy-2-succinylcyclohexa-2,4-diene-1-carboxylate. Reaction R08166. No gene is listed for this step.
Step 4: (1R,6R)-6-Hydroxy-2-succinylcyclohexa-2,4-diene-1-carboxylate <=> 2-Succinylbenzoate. 2-Succinylbenzoate + H2O <=> (1R,6R)-6-Hydroxy-2-succinylcyclohexa-2,4-diene-1-carboxylate (R04031, EC 4.2.1.113). Catalysed by o-succinylbenzoate synthase: BKM78_11730.
Step 5: 2-Succinylbenzoate <=> 2-Succinylbenzoyl-CoA. ATP + 2-Succinylbenzoate + CoA <=> AMP + Diphosphate + 2-Succinylbenzoyl-CoA (R04030, EC 6.2.1.26). Catalysed by o-succinylbenzoate---CoA ligase: BKM78_11720.
Step 6: 2-Succinylbenzoyl-CoA <=> 1,4-Dihydroxy-2-naphthoyl-CoA. 2-Succinylbenzoyl-CoA <=> 1,4-Dihydroxy-2-naphthoyl-CoA + H2O (R07263, EC 4.1.3.36). Catalysed by naphthoate synthase: BKM78_06270.
Step 7: 1,4-Dihydroxy-2-naphthoyl-CoA <=> 1,4-Dihydroxy-2-naphthoate. Reaction R07262. No gene is listed for this step.
Step 8: 1,4-Dihydroxy-2-naphthoate + all-trans-Polyprenyl diphosphate <=> Demethylmenaquinol. all-trans-Polyprenyl diphosphate + 1,4-Dihydroxy-2-naphthoate <=> Demethylmenaquinol + Diphosphate + CO2 (R10757, EC 2.5.1.74). Catalysed by 1,4-dihydroxy-2-naphthoate polyprenyltransferase: BKM78_11725.
